SRR9220012.asm1 (Gibbons-Lab/2021_microbiome_course_data), a genome-scale metabolic model of an organism or community that the file does not name: subsystems with one or two reactions
The model file names no subsystems; reactions are grouped by the subsystem or pathway that their identifiers have in BiGG, VMH, KEGG or MetaCyc, so a group may be only a fragment of its pathway.

Alternate Carbon
- H+ + L-Lactaldehyde + Nicotinamide adenine dinucleotide phosphate - reduced <=> 1,3-Propanediol + Nicotinamide adenine dinucleotide phosphate in the cytosol. 1,3-propanediol dehydrogenase, encoded by k141_20_400.
- D-Mannose <=> D-Glucose in the cytosol. Manose epimerase, encoded by k141_0_11.

Pantothenate and CoA biosynthesis
- 2-Dehydropantoate <=> 3-Methyl-2-oxobutanoate + Formaldehyde in the cytosol. 2-dehydropantoate formaldehyde-lyase (3-methyl-2-oxobutanoate-forming) (EC 2.1.2.11, 4.1.2.12), encoded by k141_16_307.
- Beta-Alanine + ATP + (R)-Pantoate => AMP + H+ + (R)-Pantothenate + Diphosphate in the cytosol. Pantoate---beta-alanine ligase (EC 6.3.2.1), encoded by k141_16_306.

Ubiquinone and other terpenoid-quinone biosynthesis
- 2-Oxoglutarate + H+ + Isochorismate <=> 2-Succinyl-6-hydroxy-2,4-cyclohexadiene-1-carboxylate + CO2 + Pyruvate in the cytosol. 2 succinyl 6 hydroxy 2 4 cyclohexadiene 1 carboxylate synthase (EC 2.2.1.9, 2.5.1.64, 4.1.1.71, 4.1.3.-, 4.2.99.20), encoded by k141_21_116.
- All-trans-Heptaprenyl diphosphate + Isopentenyl diphosphate => All-trans-Octaprenyl diphosphate + Diphosphate in the cytosol. R05611, encoded by k141_54_81.

Alanine, aspartate and glutamate metabolism
- 2-Oxoglutarate + Beta-Alanine <=> L-Glutamate + Malonate semialdehyde in the cytosol. 3-Aminopropanoate 2-oxoglutarate aminotransferase, encoded by k141_20_7 or k141_23_140.

Aromatic Compounds Degradation, B Ketoadipate pathway
- 3-Oxoadipate + Succinyl-CoA => 3-Oxoadipyl-CoA + Succinate in the cytosol. 3-oxoadipate CoA-transferase (EC 2.8.3.6), encoded by k141_59_30 and k141_59_31.

Benzoate degradation
- Coenzyme A + 3-Oxoadipyl-CoA => Acetyl-CoA + Succinyl-CoA in the cytosol. 3-oxoadipyl-CoA thiolase (EC 2.3.1.16, 2.3.1.174), encoded by k141_20_187 or k141_56_50.

Urea cycle and metabolism of amino groups
- 4-Aminobutanal + H2O + Nicotinamide adenine dinucleotide phosphate <=> 4-Aminobutanoate + 2 H+ + Nicotinamide adenine dinucleotide phosphate - reduced in the cytosol. 4-Aminobutyraldehyde:NAD+ oxidoreductase (EC 1.2.1.3), encoded by k141_100_96.

PHB byosynthesis
- Acetoacetyl-CoA + H+ + Nicotinamide adenine dinucleotide phosphate - reduced <=> (R)-3-Hydroxybutyryl-CoA + Nicotinamide adenine dinucleotide phosphate in the cytosol. Acetoacetyl CoA reductase (EC 1.1.1.36), encoded by k141_16_17.

Aminosugars metabolism
- N-Acetyl-D-glucosamine 6-phosphate <=> N-Acetyl-D-glucosamine 1-phosphate in the cytosol. Phosphoacetylglucosamine mutase (EC 5.4.2.3), encoded by k141_54_92.

Amino acid metabolism: Valine, Leucine and Isoleucine biosynthesis
- 2-(alpha-Hydroxyethyl)thiamine diphosphate + Pyruvate => (S)-2-Acetolactate + Thiamine diphosphate in the cytosol. Acetolactate synthase (step 2), encoded by k141_16_252 or k141_16_253 or k141_16_286.

Alternate Carbon, Butanediol Metabolism
- R Acetoin + Coenzyme A + Nicotinamide adenine dinucleotide => Acetaldehyde + Acetyl-CoA + H+ + Nicotinamide adenine dinucleotide - reduced in the cytosol. Acetoin dehydrogenase, encoded by k141_16_288 or k141_49_94.

Vitamins & Cofactor Biosynthesis
- Adenosyl cobinamide + H2O <=> Adenosyl-cobyric acid + 1-Aminopropan-2-ol in the cytosol. MNXR85327 (EC 3.5.1.90), no gene assigned.

Thiamine metabolism
- 5-amino-1-(5-phospho-D-ribosyl)imidazole + 2 H+ => 4-Amino-5-hydroxymethyl-2-methylpyrimidine + Glycolaldehyde + Phosphate in the cytosol. 4 amino 5 hydroxymethyl 2 methylpyrimidine synthetase, encoded by k141_73_13.
- L-Cysteine + 1-deoxy-D-xylulose + Oxidized ferredoxin + L-Tyrosine => 4-Hydroxy-benzyl alcohol + 4-Methyl-5-(2-hydroxyethyl)-thiazole + CO2 + Reduced ferredoxin + H2O + 2 H+ + Ammonium + Pyruvate in the cytosol. Thiazole synthesis from xylulose, encoded by k141_73_17.

Coenzymes and prosthetic groups
- 5-amino-1-(5-phospho-D-ribosyl)imidazole + H2O => 4-Amino-5-hydroxymethyl-2-methylpyrimidine + Glycolaldehyde + 0.5 O2 + Phosphate in the cytosol. 4 amino 5 hydroxymethyl 2 methylpyrimidine synthetase, encoded by k141_73_13.
- Dethiobiotin + 2 Sulfur => Biotin + Hydrogen sulfide in the cytosol. Biotin synthase (EC 2.8.1.6), encoded by k141_49_231.

IMP Biosynthesis
- 5-amino-1-(5-phospho-D-ribosyl)imidazole + CO2 <=> 5-amino-1-(5-phospho-D-ribosyl)imidazole-4-carboxylate + H+ in the cytosol. Phosphoribosylaminoimidazole carboxylase (EC 4.1.1.21), encoded by k141_1_166 or (k141_1_165 and k141_1_166).

Stickland Reaction
- (S)-3-Methyl-2-oxopentanoate + L-Glutamate <=> 2-Oxoglutarate + L-Isoleucine in the cytosol. Branched-chain-amino-acid transaminase, encoded by k141_51_27.
- 2-Oxoglutarate + D-Alanine <=> D-Glutamate + Pyruvate in the cytosol. D-alanine transaminase (EC 2.6.1.21), encoded by k141_21_35 or k141_51_27.

Ubiquinone Biosynthesis
- 2-Demethylmenaquinone 8 + S-Adenosyl-L-methionine + H+ => S-Adenosyl-L-homocysteine + Menaquinol 8 in the cytosol. S-adenosylmethione:2-demthylmenaquinone methyltransferase (menaquinone 8), encoded by k141_56_40.

beta-Alanine metabolism
- L-Carnosine + H2O => Beta-Alanine + L-Histidine in the cytosol. Nalpha-(beta-alanyl)-L-histidine hydrolase IR, encoded by k141_106_12.
- Beta-Alanine + Pyruvate <=> L-Alanine + Malonate semialdehyde in the cytosol. B alanine pyruvate aminotransferase (EC 2.6.1.18), encoded by k141_49_230.

Cofactor and Prosthetic Group Biosynthesis, Pantothenate and CoA Biosynthesis
- ATP + H+ + Pantetheine 4'-phosphate => Dephospho-CoA + Diphosphate in the cytosol. ATP:pantetheine-4'-phosphate adenylyltransferase (EC 2.7.7.3), encoded by k141_100_54.

Urea cycle/amino group metabolism
- L-Arginine + H2O => Ornithine + Urea in the cytosol. Arginase (EC 3.5.3.1), encoded by k141_20_302.

ARG transport
- L-Arginine [extracellular space] + Ornithine [cytosol] <=> L-Arginine [cytosol] + Ornithine [extracellular space]. Arginine/ornithine antiporter, encoded by k141_42_365.

Alternate Carbon and Nitrogen source, Ectoine Metabolism
- L-2,4-Diaminobutanoate + 2-Oxoglutarate + H+ <=> L-Aspartate 4-semialdehyde + L-Glutamate in the cytosol. DABA aminotransferase, encoded by k141_23_140.
- L-Aspartate 4-semialdehyde + H2O + Nicotinamide adenine dinucleotide phosphate => L-Aspartate + 2 H+ + Nicotinamide adenine dinucleotide phosphate - reduced in the cytosol. L aspartate semialdehyde dehydrogenase  NADP, encoded by k141_20_6.

ROS Detoxification
- 2 Hydrogen peroxide => 2 H2O + O2 in the cytosol. Catalase (EC 1.11.1.21, 1.11.1.6), encoded by k141_0_77 or k141_42_2 or k141_42_238.
- 2 H+ + 2 Superoxide anion => Hydrogen peroxide + O2 in the cytosol. Superoxide dismutase (EC 1.15.1.1), encoded by k141_0_39 or k141_42_313.

Glycerolipid Synthesis
- CDP-Diacylglycerol Hp specific + H2O => CMP + 2 H+ + Phosphatidic acid Hp specific in the cytosol. CDAPPA HP (EC 3.6.1.26), encoded by k141_0_49.
- CTP + H+ + Phosphatidic acid Hp specific <=> CDP-Diacylglycerol Hp specific + Diphosphate in the cytosol. DASYN HP (EC 2.7.7.41), encoded by k141_16_346.

Other Amino Acid Metabolism
- Choline + Nicotinamide adenine dinucleotide => Betaine aldehyde + H+ + Nicotinamide adenine dinucleotide - reduced in the cytosol. Choline dehydrogenase (EC 1.1.1.1), encoded by k141_100_95 or k141_23_74 or k141_91_28.
- H+ + Ammonium hydroxide <=> H2O + Ammonium in the cytosol. NH4OH dissociation, no gene assigned.

Carbon metabolism
- Carbon monoxide + 2 Oxidized ferredoxin + H2O <=> CO2 + 2 Reduced ferredoxin + 2 H+ in the cytosol. MNXR26399, encoded by k141_20_224 and k141_20_226.

Sulfite metabolism
- Hydrogen cyanide + Thiosulfate => H+ + Sulfite + Thiocyanate in the cytosol. Cyanide sulfurtransferase (EC 2.8.1.1), encoded by k141_20_13 or k141_26_114 or k141_42_213 or k141_45_57.
- Mercaptopyruvate + Sulfite => Pyruvate + Thiosulfate in the cytosol. 3-Mercaptopyruvate:Cyanide Sulfurtransferase, encoded by k141_42_213.

UTP/CTP de novo Synthesis
- (S)-Dihydroorotate + Menaquinone 6 => Menaquinol 6 + Orotate in the cytosol. DHORD3 (EC 1.3.3.1), encoded by k141_35_70.

Alternate Carbon, Ascorbate and Aldarate Metabolism
- 2,5-diketo-D-gluconate + H+ + Nicotinamide adenine dinucleotide phosphate - reduced => 2-Dehydro-D-gluconate + Nicotinamide adenine dinucleotide phosphate in the cytosol. 2 5 diketo D gluconate reductase, encoded by k141_31_32.

Methionine Salvage
- 2,3-diketo-5-methylthio-1-phosphopentane + H2O => 1,2-Dihydroxy-5-(methylthio)pent-1-en-3-one + Phosphate in the cytosol. Enolase-phosphatase E1 (EC 3.1.3.77), no gene assigned.

Methane metabolism
- Formate + Nicotinamide adenine dinucleotide => CO2 + Nicotinamide adenine dinucleotide - reduced in the cytosol. Formate dehydrogenase (EC 1.2.1.2), encoded by k141_42_382 or k141_43_57 or k141_45_95 or k141_52_74 or k141_91_29 or (k141_0_29 and k141_43_57) or (k141_0_24 and k141_0_25 and k141_0_26 and k141_0_27).

Photosynthesis
- 2 Reduced ferredoxin + H+ + Nicotinamide adenine dinucleotide phosphate <=> 2 Oxidized ferredoxin + Nicotinamide adenine dinucleotide phosphate - reduced in the cytosol. Ferredoxin---NADP+ reductase (EC 1.18.1.2), encoded by k141_49_92 or (k141_35_68 and k141_49_92).

Cholesterol metabolism
- Farnesyl diphosphate + Isopentenyl diphosphate => Geranylgeranyl diphosphate + Diphosphate in the cytosol. Farnesyltranstransferase (EC 2.5.1.29), encoded by k141_16_344 or k141_1_64 or k141_54_81.

Putative Transporters
- D-Glucarate [extracellular space] + H+ [extracellular space] => D-Glucarate [cytosol] + H+ [cytosol]. D-glucarate transport via proton symport, reversible, encoded by k141_20_134.
- 4-Aminobutanoate [cytosol] + L-Glutamate [extracellular space] <=> 4-Aminobutanoate [extracellular space] + L-Glutamate [cytosol]. 4-aminobutyrate/glutamate antiport, encoded by k141_18_2.

Glucan Metabolism
- Beta-1,3/1,4-glucan (Barley, n=4, Glc beta1->3,4 Glc) + 3 H2O => 4 D-Glucose in the cytosol. Glucan hydrolysis by beta-1,4- and beta-1,3 glucosidase, encoded by k141_59_118.
- Beta-1,3/1,4-glucan (Barley, n=6, Glc beta1->3,4 Glc) + 5 H2O => 6 D-Glucose in the cytosol. Glucan hydrolysis by beta-1,4- and beta-1,3 glucosidase, encoded by k141_59_118.

Calvin cycle/Pentose phosphate pathway
- (R)-S-Lactoylglutathione <=> Reduced glutathione + Methylglyoxal in the cytosol. Glyoxalase I; Ni-dependent (EC 4.4.1.5), encoded by k141_42_318.

Hydrogen production
- H+ + Nicotinamide adenine dinucleotide phosphate - reduced <=> Hydrogen + Nicotinamide adenine dinucleotide phosphate in the cytosol. Bidirectional [NiFe] Hydrogenase (EC 1.12.1.3, 1.12.1.5), encoded by k141_21_100 and k141_35_43.

Phenylacetyl-CoA pathway
- (3S)-3-Hydroxyadipyl-CoA => Hydrogen + 3-Oxoadipyl-CoA in the cytosol. 3-hydroxyadipyl-CoA dehydrogenase, encoded by k141_20_278.

Teichoic acid biosynthesis
- All trans Hexaprenyl diphosphate + Isopentenyl diphosphate => All-trans-Heptaprenyl diphosphate + Diphosphate in the cytosol. Trans-hexaprenyltranstransferase (EC 2.5.1.-), encoded by k141_54_81.

Tyrosine metabolism
- 2-Hydroxyhepta-2-4-dienedioate <=> 2-Oxohept-3-ene-1,7-dioate in the cytosol. 2-hydroxyhepta-2,4-diene-1,7-dioate isomerase, encoded by k141_16_125.
- 2-Oxohept-3-ene-1,7-dioate + H2O => 2,4-Dihydroxyhept-2-enedioate in the cytosol. 2-oxo-hept-3-ene-1,7-dioate hydratase (EC 4.2.1.-), encoded by k141_16_121.

Transport of unknown mechanism
- Isobutanol [cytosol] => Isobutanol [extracellular space]. IBTOLt, no gene assigned.
- Phosphate [cytosol] => Phosphate [extracellular space]. Inorganic phosphate exchange, diffusion, encoded by k141_20_379.

Citrate cycle (TCA cycle)
- Isocitrate + Nicotinamide adenine dinucleotide <=> 2-Oxoglutarate + CO2 + Nicotinamide adenine dinucleotide - reduced in the cytosol. Isocitrate dehydrogenase (NAD) (EC 1.1.1.286, 1.1.1.41), encoded by k141_103_13.

Fatty acid elongation
- Acetyl-CoA + 20 H+ + 7 Malonyl CoA + 14 Nicotinamide adenine dinucleotide phosphate - reduced => 7 CO2 + 8 Coenzyme A + 6 H2O + Hexadecanoate (n-C16:0) + 14 Nicotinamide adenine dinucleotide phosphate in the cytosol. B-ketoacyl synthetase (palmitate, n-C16:0) (EC 2.3.1.41, 2.3.1.85), encoded by (k141_103_55 and k141_103_59) or (k141_103_55 and k141_103_57 and k141_103_58 and k141_23_126) or (k141_103_55 and k141_103_57 and k141_103_58 and k141_103_59 and k141_16_351 and k141_42_351).

Laminarine Metabolism
- H2O + Laminaribiose => 2 D-Glucose in the cytosol. Laminaribiase, encoded by k141_59_118.

Cofactor and Prosthetic Group Biosynthesis, Terpenoid backbone biosynthesis
- 2-C-methyl-D-erythritol 4-phosphate + CTP + H+ => 4-(cytidine 5'-diphospho)-2-C-methyl-D-erythritol + Diphosphate in the cytosol. 2-C-methyl-D-erythritol 4-phosphate cytidylyltransferase, encoded by k141_20_90.

Cysteine and methionine metabolism
- L-Methionine <=> D-Methionine in the cytosol. METRR, encoded by k141_71_3.

Inositol phosphate metabolism
- D-Glucose 6-phosphate => 1D-myo-Inositol 1-phosphate in the cytosol. Myo Inositol 1 phosphate synthase (EC 5.5.1.4), encoded by k141_21_24.

1 2 Propanediol Catabolism
- Coenzyme A + Nicotinamide adenine dinucleotide + Propanal => H+ + Nicotinamide adenine dinucleotide - reduced + Propanoyl-CoA in the cytosol. Methylmalonate-semialdehyde dehydrogenase (propanol) (EC 1.2.1.87), encoded by k141_45_128 or k141_91_67.

Inositol Metabolism
- Coenzyme A + Malonate semialdehyde + Nicotinamide adenine dinucleotide => Acetyl-CoA + CO2 + Nicotinamide adenine dinucleotide - reduced in the cytosol. Methylmalonate-semialdehyde dehydrogenase (malonic semialdehyde) (EC 1.2.1.18, 1.2.1.27), encoded by k141_45_128.

Mannitol Metabolism
- D-Mannitol + Nicotinamide adenine dinucleotide => D-Fructose + H+ + Nicotinamide adenine dinucleotide - reduced in the cytosol. Mannitol dehydrogenase (fructose) (EC 1.1.1.11, 1.1.1.67), encoded by k141_16_130.
- D-Mannitol + Nicotinamide adenine dinucleotide <=> H+ + D-Mannose + Nicotinamide adenine dinucleotide - reduced in the cytosol. Mannitol dehydrogenase (EC 1.1.1.255), encoded by k141_16_130.

Cofactor biosynthesis: Folate biosynthesis
- 2 H+ + 5,10-Methylenetetrahydrofolate + Nicotinamide adenine dinucleotide phosphate - reduced => 5-Methyltetrahydrofolate + Nicotinamide adenine dinucleotide phosphate in the cytosol. 5, 10 methylenetetrahydrofolate reductase NADPH (EC 1.5.1.20), encoded by k141_52_8.

Nitrite metabolism
- Reduced ferredoxin + 2 H+ + Nitrate => Oxidized ferredoxin + H2O + Nitrite in the cytosol. NAR_syn_2, encoded by k141_42_382.
- Nitrate + Reduced thioredoxin => H2O + Nitrite + Oxidized thioredoxin in the cytosol. NTRARz, encoded by k141_49_26.

Other
- H+ + Ammonia <=> Ammonium in the cytosol. Ammomnium proton dissociation, spontaneous (no gene).

NO3 transport
- Nitrate [extracellular space] <=> Nitrate [cytosol]. Nitrate transport, extracellular, encoded by k141_16_119.

Biomass and maintenance functions
- ATP + H2O => ADP + H+ + Phosphate in the cytosol. Nucleoside-triphosphatase (ATP) (EC 3.6.1.15, 3.6.1.3, 3.6.1.5, 3.6.1.8, 3.6.3.1, 3.6.3.10, 3.6.3.11, 3.6.3.12, 3.6.3.14, 3.6.3.15, 3.6.3.16, 3.6.3.17, 3.6.3.18, 3.6.3.19, 3.6.3.2, 3.6.3.20, 3.6.3.21, 3.6.3.22, 3.6.3.23, 3.6.3.24, 3.6.3.25, 3.6.3.26, 3.6.3.27, 3.6.3.28, 3.6.3.29, 3.6.3.3, 3.6.3.30, 3.6.3.31, 3.6.3.32, 3.6.3.33, 3.6.3.34, 3.6.3.35, 3.6.3.36, 3.6.3.37, 3.6.3.38, 3.6.3.39, 3.6.3.4, 3.6.3.40, 3.6.3.41, 3.6.3.42, 3.6.3.43, 3.6.3.44, 3.6.3.46, 3.6.3.47, 3.6.3.48, 3.6.3.49, 3.6.3.5, 3.6.3.50, 3.6.3.51, 3.6.3.52, 3.6.3.53, 3.6.3.54, 3.6.3.6, 3.6.3.7, 3.6.3.8, 3.6.3.9, 3.6.4.1, 3.6.4.10, 3.6.4.11, 3.6.4.12, 3.6.4.13, 3.6.4.2, 3.6.4.3, 3.6.4.4, 3.6.4.5, 3.6.4.6, 3.6.4.7, 3.6.4.8, 3.6.4.9), encoded by k141_49_68 or k141_52_158.
- ATP + H2O => ADP + H+ + Phosphate in the cytosol. ATP maintenance requirement (EC 3.6.1.15, 3.6.1.3, 3.6.1.5), no gene assigned.

Tryptophan metabolism
- 2 Oxoadipate + Coenzyme A + Nicotinamide adenine dinucleotide => CO2 + Glutaryl-CoA mitochondria + Nicotinamide adenine dinucleotide - reduced in the cytosol. ODH2E, encoded by k141_49_123.
- 2-Oxoglutarate + L-Tryptophan <=> L-Glutamate + Indolepyruvate in the cytosol. Tryptophan transaminase (EC 2.6.1.27), encoded by k141_16_103 or k141_21_18 or k141_21_93 or k141_52_48.

D-Arginine and D-ornithine metabolism
- Ornithine => D-Ornithine in the cytosol. ORNR, encoded by k141_71_3.

Porphyrin and chlorophyll metabolism
- Dihydrosirohydrochlorin + Nicotinamide adenine dinucleotide phosphate => H+ + Nicotinamide adenine dinucleotide phosphate - reduced + Sirohydrochlorin in the cytosol. PC2DHG, encoded by k141_26_165.

Gluconeogenesis
- H+ + Lipoamide + Pyruvate => S-Acetyldihydrolipoamide + CO2 in the cytosol. Pyruvate dehydrogenase (lipoamide) (EC 1.2.4.1), encoded by k141_16_286 or (k141_16_286 and k141_49_124) or (k141_16_286 and k141_49_124 and k141_91_22).
- S-Acetyldihydrolipoamide + Coenzyme A <=> Acetyl-CoA + Dihydrolipoamide in the cytosol. Pyruvate dehydrogenase (dihydrolipoamide) reversible (EC 2.3.1.12, 2.3.1.168), encoded by k141_16_287 or k141_49_124.

Phenylalanine metabolism
- H2O + O2 + Phenethylamine => Hydrogen peroxide + Ammonium + Phenylacetaldehyde in the cytosol. Phenethylamine oxidase (EC 1.4.3.21, 1.4.3.22, 1.4.3.4, 1.4.3.6), no gene assigned.
- Flavin adenine dinucleotide oxidized + H2O + D-phenylalanine + 2 H+ => Flavin adenine dinucleotide reduced + Ammonium + Phenylpyruvate in the cytosol. D Amino acid dehydrogenase  phe D, encoded by k141_23_17.

Aromatic Compounds Degradation, Phenylacetyl CoA Catabolom
- H2O + Phenethylamine + Pyrroloquinoline-quinone => Ammonium + Phenylacetaldehyde + Reduced pyrroloquinoline-quinone in the periplasm. Phenethylamine pqq  oxidoreductase  deaminating, no gene assigned.

Pyruvate metabolism/TCA Reactions
- Bicarbonate + Phosphoenolpyruvate => Oxaloacetate + Phosphate in the cytosol. Phosphoenolpyruvate carboxylase, encoded by k141_0_90.

Glyoxylate Biosynthesis
- L 1 Pyrroline 3 hydroxy 5 carboxylate + H2O + H+ <=> L 4 Hydroxyglutamate semialdehyde in the cytosol. PHCHGS, no gene assigned.

Aromatic Compounds Degradation, Homogentisate pathway
- O2 + L-Phenylalanine + Tetrahydromonapterin => Dihydromonapterin + H2O + L-Tyrosine in the cytosol. L Phenylalanine tetrahydrobiopterinoxygen oxidoreductase  Tetrahydromonapterin, no gene assigned.

Phosphonate and phosphate metabolism
- H2O + Nicotinamide adenine dinucleotide + Phosphonate <=> 3 H+ + Nicotinamide adenine dinucleotide - reduced + Phosphate in the cytosol. PHNO, encoded by k141_52_95 or k141_52_96.

CoA Biosynthesis
- D-4'-Phosphopantothenate + ATP + L-Cysteine => N-((R)-4-Phosphopantothenoyl)-L-cysteine + AMP + H+ + Diphosphate in the cytosol. 4'-Phosphopantothenate:L-cysteine ligase (EC 6.3.2.5), encoded by k141_100_49.

Amino acid metabolism: Proline and Arginine metabolism
- 2-Oxoglutarate + O2 + L-Proline => Trans 4 Hydroxy L proline + CO2 + Succinate in the cytosol. Prolyl 4-hydroxylase (EC 1.14.11.2), no gene assigned.

Translation
- Alpha-D-Ribose 5-phosphate + Uracil => H2O + Pseudouridine 5 phosphate in the cytosol. Pseudouridylate synthase, encoded by k141_103_64 or k141_37_54.

Vitamin B6 metabolism
- O2 + Pyridoxine => Hydrogen peroxide + Pyridoxal in the cytosol. Pyridoxine oxidase (EC 1.1.3.12, 1.4.3.5), encoded by k141_91_28.
- H+ + Nicotinamide adenine dinucleotide phosphate - reduced + Pyridoxal => Nicotinamide adenine dinucleotide phosphate + Pyridoxine in the cytosol. Pyridoxine:NADP+ 4-oxidoreductase (EC 1.1.1.65), encoded by k141_1_62 or k141_42_200.

Raffinose Metabolism
- H2O + Raffinose => D-Fructose + Melibiose in the cytosol. Raffinose hydrolyzing enzyme (EC 3.2.1.26), encoded by k141_21_34.

superoxide radicals degradation
- 2 H+ + 2 Superoxide anion => Hydrogen peroxide + O2 in the periplasm. Superoxide dismutase (EC 1.15.1.1), encoded by k141_42_323.

FUM transport
- Fumarate [extracellular space] + Succinate [cytosol] <=> Fumarate [cytosol] + Succinate [extracellular space]. Succinate:fumarate antiporter, encoded by k141_52_135.

Sulfur Cysteine and methionine metabolism
- 6 Reduced ferredoxin + 8 H+ + Sulfite => 6 Oxidized ferredoxin + 3 H2O + Hydrogen sulfide in the cytosol. Ferredoxin-sulfite reductase (EC 1.8.7.1), encoded by k141_20_107.

Aminosugar metabolism
- H2O + UDP-N-acetyl-D-glucosamine <=> N-Acetyl-D-mannosamine + H+ + UDP in the cytosol. UDP-N-acetyl-D-glucosamine 2-epimerase (Hydrolysis) (EC 3.2.1.183, 5.1.3.14, 5.1.3.7), encoded by k141_51_10 or k141_51_12.
- UDP-N-acetyl-D-glucosamine <=> UDP-N-acetyl-D-galactosamine in the cytosol. UDP-N-acetylglucosamine 4-epimerase (EC 5.1.3.2, 5.1.3.7), encoded by k141_49_159 or k141_51_10.

UREA CYCLE
- H2O + 2 H+ + Urea => CO2 + 2 Ammonium in the cytosol. Urease (EC 3.5.1.5), encoded by k141_20_69.